Pathway: Alanine, aspartate and glutamate metabolism - Lacticaseibacillus paracasei N1115
KEGG pathway lpq00250
Organism: Lacticaseibacillus paracasei N1115 (Prokaryotes > Bacteria > Bacilli > Lacticaseibacillus)
Derived from the reference map by orthology, which does not show that the pathway is active here.
Class: Metabolism > Amino acid metabolism

## Reactions
* Succinate semialdehyde => Succinate. Succinate semialdehyde + NAD+ + H2O <=> Succinate + NADH + H+ (R00713, EC 1.2.1.16). Catalysed by succinate-semialdehyde dehydrogenase / glutarate-semialdehyde dehydrogenase: AF91_11305.
* Succinate semialdehyde => Succinate. Succinate semialdehyde + NADP+ + H2O <=> Succinate + NADPH + H+ (R00714, EC 1.2.1.16, 1.2.1.79). Catalysed by succinate-semialdehyde dehydrogenase / glutarate-semialdehyde dehydrogenase: AF91_11305.
* L-Glutamate <=> Ammonia + 2-Oxoglutarate. L-Glutamate + NADP+ + H2O <=> 2-Oxoglutarate + Ammonia + NADPH + H+ (R00248, EC 1.4.1.13, 1.4.1.4). Catalysed by glutamate dehydrogenase (NADP+): AF91_02185; glutamate synthase (NADPH) large chain: AF91_12680; glutamate synthase (NADPH) small chain: AF91_12675.
* L-Glutamine + 2-Oxoglutarate => L-Glutamate. 2 L-Glutamate + NADP+ <=> L-Glutamine + 2-Oxoglutarate + NADPH + H+ (R00114, EC 1.4.1.13). Catalysed by glutamate synthase (NADPH) large chain: AF91_12680; glutamate synthase (NADPH) small chain: AF91_12675.
* L-Glutamate => L-Glutamine. ATP + L-Glutamate + Ammonia <=> ADP + Orthophosphate + L-Glutamine (R00253, EC 6.3.1.2). Catalysed by glutamine synthetase: AF91_01450, AF91_05625.
* L-Glutamine => Ammonia + L-Glutamate. L-Glutamine + H2O <=> L-Glutamate + Ammonia (R00256, EC 3.5.1.2, 6.3.5.5). Catalysed by carbamoyl-phosphate synthase large subunit: AF91_06625; carbamoyl-phosphate synthase small subunit: AF91_06620; phosphoribosylformylglycinamidine synthase subunit PurQ / glutaminase: AF91_05115.
* L-Glutamine => Carbamoyl phosphate. 2 ATP + L-Glutamine + HCO3- + H2O <=> 2 ADP + Orthophosphate + L-Glutamate + Carbamoyl phosphate (R00575, EC 6.3.5.5). Catalysed by carbamoyl-phosphate synthase large subunit: AF91_06625; carbamoyl-phosphate synthase small subunit: AF91_06620.
* L-Glutamine => D-Glucosamine 6-phosphate. L-Glutamine + D-Fructose 6-phosphate <=> L-Glutamate + D-Glucosamine 6-phosphate (R00768, EC 2.6.1.16). Catalysed by glutamine---fructose-6-phosphate transaminase (isomerizing): AF91_08815.
* Pyruvate => L-Alanine. L-Alanine + NAD+ + H2O <=> Pyruvate + Ammonia + NADH + H+ (R00396, EC 1.4.1.1). Catalysed by alanine dehydrogenase: AF91_10495.
* L-Asparagine => L-Aspartate. L-Asparagine + H2O <=> L-Aspartate + Ammonia (R00485, EC 3.5.1.1). Catalysed by L-asparaginase: AF91_10855.
* L-Aspartate => Fumarate. L-Aspartate <=> Fumarate + Ammonia (R00490, EC 4.3.1.1). Catalysed by aspartate ammonia-lyase: aspA (AF91_14005).
* L-Aspartate <=> D-Aspartate (R00491, EC 5.1.1.13). Catalysed by aspartate racemase: AF91_00480.
* L-Aspartate <=> L-Asparagine. ATP + L-Aspartate + L-Glutamine + H2O <=> AMP + Diphosphate + L-Asparagine + L-Glutamate (R00578, EC 6.3.5.4). Catalysed by asparagine synthase (glutamine-hydrolysing): AF91_02950.
* L-Aspartate => N6-(1,2-Dicarboxyethyl)-AMP. GTP + IMP + L-Aspartate <=> GDP + Orthophosphate + N6-(1,2-Dicarboxyethyl)-AMP (R01135, EC 6.3.4.4). Catalysed by adenylosuccinate synthase: AF91_14820.
* N6-(1,2-Dicarboxyethyl)-AMP => Fumarate. N6-(1,2-Dicarboxyethyl)-AMP <=> Fumarate + AMP (R01083, EC 4.3.2.2). Catalysed by adenylosuccinate lyase: AF91_08285.
* L-Aspartate => N-Carbamoyl-L-aspartate. Carbamoyl phosphate + L-Aspartate <=> Orthophosphate + N-Carbamoyl-L-aspartate (R01397, EC 2.1.3.2). Catalysed by aspartate carbamoyltransferase catalytic subunit: AF91_06610.
* L-Aspartate => N-(L-Arginino)succinate. ATP + L-Citrulline + L-Aspartate <=> AMP + Diphosphate + N-(L-Arginino)succinate (R01954, EC 6.3.4.5). Catalysed by argininosuccinate synthase: AF91_13760.
* N-(L-Arginino)succinate => Fumarate. N-(L-Arginino)succinate <=> Fumarate + L-Arginine (R01086, EC 4.3.2.1). Catalysed by argininosuccinate lyase: AF91_13765.
